AGORA2 Salmonella enterica subsp enterica serovar Newport str Levine 1: Pyrimidine synthesis
Organism: Salmonella enterica subsp enterica serovar Newport str Levine 1
23 reactions and 22 genes.

reaction | equation | compartment | EC | gene rule | PMID
Carbamoyl-Phosphate Synthase (Glutamine-Hydrolysing) | 2 ATP + L-glutamine + H2O + Bicarbonate => 2 ADP + Carbamoyl phosphate + L-glutamate + 2 H+ + phosphate | cytosol | 6.3.5.5 | 930778.3.2348_4.peg or 930778.3.2349_1.peg | -
aspartate carbamoyltransferase | L-aspartate + Carbamoyl phosphate => N-Carbamoyl-L-aspartate + H+ + phosphate | cytosol | 2.1.3.2 | 930778.3.3827_5.peg | -
Dihydroorotase | (S)-dihydroorotate + H2O <=> N-Carbamoyl-L-aspartate + H+ | cytosol | 3.5.2.3 | 930778.3.2186_6.peg | -
CTP Synthase (Glutamine) | ATP + L-glutamine + H2O + UTP => ADP + CTP + L-glutamate + 2 H+ + phosphate | cytosol | 6.3.4.2 | 930778.3.812_19.peg | -
dihydoorotic acid dehydrogenase (quinone8) | (S)-dihydroorotate + Ubiquinone-8 => Orotate + Ubiquinol-8 | cytosol | 1.3.5.2 | 930778.3.2259_7.peg | -
Orotidine-5-phosphate pyrophosphate phosphoribosyltransferase | Orotate + 5-Phospho-alpha-D-ribose 1-diphosphate => Orotidine 5-phosphate + Diphosphate | cytosol | 2.4.2.10 | 930778.3.3641_13.peg | -
Orotidine-5-Phosphate Decarboxylase | H+ + Orotidine 5-phosphate => CO2 + UMP | cytosol | 4.1.1.23 | 930778.3.912_14.peg | -
dihydroorotic acid (menaquinone-8) | (S)-dihydroorotate + Menaquinone 8 => Menaquinol 8 + Orotate | cytosol | 1.3.5.2 | 930778.3.2259_7.peg | -
Uridine Kinase (ATP:Uridine) | ATP + Uridine => ADP + H+ + UMP | cytosol | 2.7.1.213, 2.7.1.48 | SEENLE01_RS08740 or WP_000132082.1 or (WP_000806780.1 or SEENLE01_RS04495) | -
cytidine kinase (dCTP:Cytidine) | Cytidine + dCTP => CMP + dCDP + H+ | cytosol | 2.7.1.48 | SEENLE01_RS08740 or (SEENLE01_RS04495 or WP_000806780.1) | -
cytidine kinase (dUTP:Cytidine) | Cytidine + dUTP => CMP + dUDP + H+ | cytosol | 2.7.1.48 | SEENLE01_RS08740 or (WP_000806780.1 or SEENLE01_RS04495) | -
cytidine kinase (dATP:Cytidine) | Cytidine + dATP => CMP + dADP + H+ | cytosol | 2.7.1.48 | SEENLE01_RS08740 or (WP_000806780.1 or SEENLE01_RS04495) | -
cytidine kinase (dGTP:Cytidine) | Cytidine + dGTP => CMP + dGDP + H+ | cytosol | 2.7.1.48 | SEENLE01_RS08740 or (SEENLE01_RS04495 or WP_000806780.1) | -
cytidine kinase (dTTP:Cytidine) | Cytidine + dTTP => CMP + dTDP + H+ | cytosol | 2.7.1.48 | SEENLE01_RS08740 or (SEENLE01_RS04495 or WP_000806780.1) | -
uridine kinase (GTP:Uridine) | GTP + Uridine => GDP + H+ + UMP | cytosol | 2.7.1.48 | SEENLE01_RS08740 or WP_000132082.1 or (SEENLE01_RS04495 or WP_000806780.1) | -
uridine kinase (ITP:Uridine) | ITP(3-) + Uridine => H+ + IDP(3-) + UMP | cytosol | 2.7.1.48 | SEENLE01_RS08740 or WP_000132082.1 or (SEENLE01_RS04495 or WP_000806780.1) | -
uridine kinase (UTP:Uridine) | Uridine + UTP => H+ + UDP + UMP | cytosol | 2.7.1.48 | SEENLE01_RS08740 or (WP_000806780.1 or SEENLE01_RS04495) | -
uridine kinase (dCTP:Uridine) | dCTP + Uridine => dCDP + H+ + UMP | cytosol | 2.7.1.48 | SEENLE01_RS08740 or (WP_000806780.1 or SEENLE01_RS04495) | -
uridine kinase (dUTP:Uridine) | dUTP + Uridine => dUDP + H+ + UMP | cytosol | 2.7.1.48 | SEENLE01_RS08740 or (SEENLE01_RS04495 or WP_000806780.1) | -
uridine kinase (dATP:Uridine) | dATP + Uridine => dADP + H+ + UMP | cytosol | 2.7.1.48 | SEENLE01_RS08740 or (SEENLE01_RS04495 or WP_000806780.1) | -
uridine kinase (dGTP:Uridine) | dGTP + Uridine => dGDP + H+ + UMP | cytosol | 2.7.1.48 | SEENLE01_RS08740 or (SEENLE01_RS04495 or WP_000806780.1) | -
uridine kinase (dTTP:Uridine) | dTTP + Uridine => dTDP + H+ + UMP | cytosol | 2.7.1.48 | SEENLE01_RS08740 or (SEENLE01_RS04495 or WP_000806780.1) | -
yUMP synthetase | alpha-D-Ribose 5-phosphate + uracil <=> H2O + Pseudouridine 5-phosphate | cytosol | 4.2.1.70 | (SEENLE01_RS02840 and SEENLE01_RS07455) or (SEENLE01_RS13895 and SEENLE01_RS10985 and SEENLE01_RS20125 and (SEENLE01_RS05845 or WP_000079130.1) and (WP_000846314.1 or SEENLE01_RS14160) and SEENLE01_RS08170) | -